Keratan sulfate biosynthesis in Homo sapiens
Subsystem of blankName (saracardoso/Metabolic_Models), a genome-scale metabolic model of Homo sapiens. It holds 59 reactions and 22 genes.

- CMP-N-acetylneuraminate + l2fn2m2masn => CMP + H+ + keratan sulfate I biosynthesis, precursor 1 in the Golgi apparatus. MAR07335 (EC 2.4.99.6), encoded by ST3GAL4 or ST3GAL3. MetaNetX MNXR104124. Closed in the default model.
- keratan sulfate I biosynthesis, precursor 1 + UDP-N-acetylglucosamine => H+ + keratan sulfate I biosynthesis, precursor 2 + UDP in the Golgi apparatus. MAR07336, encoded by B3GNT7 or B3GNT2 or B4GAT1 or QTGAL or B3GNT4 or B3GNT8 or B3GNT3. MetaNetX MNXR95518. Closed in the default model.
- keratan sulfate I biosynthesis, precursor 2 + UDP-galactose => H+ + keratan sulfate I biosynthesis, precursor 3 + UDP in the Golgi apparatus. MAR07337, encoded by B4GALT1 or B4GALT2 or B4GALT5 or B4GALT3. MetaNetX MNXR99818. Closed in the default model.
- keratan sulfate I biosynthesis, precursor 3 + UDP-N-acetylglucosamine => H+ + keratan sulfate I biosynthesis, precursor 4 + UDP in the Golgi apparatus. MAR07338, encoded by B3GNT7 or B3GNT2 or B4GAT1 or QTGAL or B3GNT4 or B3GNT8 or B3GNT3. MetaNetX MNXR95519. Closed in the default model.
- keratan sulfate I biosynthesis, precursor 4 + PAPS => H+ + keratan sulfate I biosynthesis, precursor 5 + PAP in the Golgi apparatus. MAR07339 (EC 2.8.2.-), encoded by CHST5 or CHST4 or CHST2 or CHST6. MetaNetX MNXR104203. Closed in the default model.
- keratan sulfate I biosynthesis, precursor 5 + UDP-galactose => H+ + keratan sulfate I biosynthesis, precursor 6 + UDP in the Golgi apparatus. MAR07340, encoded by B4GALT1 or B4GALT2 or B4GALT5 or B4GALT3. MetaNetX MNXR99819. Closed in the default model.
- keratan sulfate I biosynthesis, precursor 6 + UDP-N-acetylglucosamine => H+ + keratan sulfate I biosynthesis, precursor 7 + UDP in the Golgi apparatus. MAR07341, encoded by B3GNT7 or B3GNT2 or B4GAT1 or QTGAL or B3GNT4 or B3GNT8 or B3GNT3. MetaNetX MNXR95520. Closed in the default model.
- keratan sulfate I biosynthesis, precursor 7 + PAPS => H+ + keratan sulfate I biosynthesis, precursor 8 + PAP in the Golgi apparatus. MAR07342 (EC 2.8.2.-), encoded by CHST5 or CHST4 or CHST2 or CHST6. MetaNetX MNXR104204. Closed in the default model.
- keratan sulfate I biosynthesis, precursor 8 + UDP-galactose => H+ + keratan sulfate I biosynthesis, precursor 9 + UDP in the Golgi apparatus. MAR07343, encoded by B4GALT1 or B4GALT2 or B4GALT5 or B4GALT3. MetaNetX MNXR99820. Closed in the default model.
- keratan sulfate I biosynthesis, precursor 9 + UDP-N-acetylglucosamine => H+ + keratan sulfate I biosynthesis, precursor 10 + UDP in the Golgi apparatus. MAR07344, encoded by B3GNT7 or B3GNT2 or B4GAT1 or QTGAL or B3GNT4 or B3GNT8 or B3GNT3. MetaNetX MNXR95521. Closed in the default model.
- keratan sulfate I biosynthesis, precursor 10 + PAPS => H+ + keratan sulfate I biosynthesis, precursor 11 + PAP in the Golgi apparatus. MAR07345 (EC 2.8.2.-), encoded by CHST5 or CHST4 or CHST2 or CHST6. MetaNetX MNXR104205. Closed in the default model.
- keratan sulfate I biosynthesis, precursor 11 + UDP-galactose => H+ + keratan sulfate I biosynthesis, precursor 12 + UDP in the Golgi apparatus. MAR07346, encoded by B4GALT1 or B4GALT2 or B4GALT5 or B4GALT3. MetaNetX MNXR99821. Closed in the default model.
- keratan sulfate I biosynthesis, precursor 12 + UDP-N-acetylglucosamine => H+ + keratan sulfate I biosynthesis, precursor 13 + UDP in the Golgi apparatus. MAR07347, encoded by B3GNT7 or B3GNT2 or B4GAT1 or QTGAL or B3GNT4 or B3GNT8 or B3GNT3. MetaNetX MNXR95522. Closed in the default model.
- keratan sulfate I biosynthesis, precursor 13 + PAPS => H+ + keratan sulfate I biosynthesis, precursor 14 + PAP in the Golgi apparatus. MAR07348 (EC 2.8.2.-), encoded by CHST5 or CHST4 or CHST2 or CHST6. MetaNetX MNXR104206. Closed in the default model.
- keratan sulfate I biosynthesis, precursor 14 + UDP-galactose => H+ + keratan sulfate I biosynthesis, precursor 15 + UDP in the Golgi apparatus. MAR07349, encoded by B4GALT1 or B4GALT2 or B4GALT5 or B4GALT3. MetaNetX MNXR99802. Closed in the default model.
- keratan sulfate I biosynthesis, precursor 15 + UDP-N-acetylglucosamine => H+ + keratan sulfate I biosynthesis, precursor 16 + UDP in the Golgi apparatus. MAR07350, encoded by B3GNT7 or B3GNT2 or B4GAT1 or QTGAL or B3GNT4 or B3GNT8 or B3GNT3. MetaNetX MNXR95523. Closed in the default model.
- keratan sulfate I biosynthesis, precursor 16 + PAPS => H+ + keratan sulfate I biosynthesis, precursor 17 + PAP in the Golgi apparatus. MAR07351 (EC 2.8.2.-), encoded by CHST5 or CHST4 or CHST2 or CHST6. MetaNetX MNXR104207. Closed in the default model.
- keratan sulfate I biosynthesis, precursor 17 + UDP-galactose => H+ + keratan sulfate I biosynthesis, precursor 18 + UDP in the Golgi apparatus. MAR07352, encoded by B4GALT1 or B4GALT2 or B4GALT5 or B4GALT3. MetaNetX MNXR99803. Closed in the default model.
- keratan sulfate I biosynthesis, precursor 18 + UDP-N-acetylglucosamine => H+ + keratan sulfate I biosynthesis, precursor 19 + UDP in the Golgi apparatus. MAR07353, encoded by B3GNT7 or B3GNT2 or B4GAT1 or QTGAL or B3GNT4 or B3GNT8 or B3GNT3. MetaNetX MNXR95506. Closed in the default model.
- keratan sulfate I biosynthesis, precursor 19 + PAPS => H+ + keratan sulfate I biosynthesis, precursor 20 + PAP in the Golgi apparatus. MAR07354 (EC 2.8.2.-), encoded by CHST5 or CHST4 or CHST2 or CHST6. MetaNetX MNXR104208. Closed in the default model.
- keratan sulfate I biosynthesis, precursor 20 + UDP-galactose => H+ + keratan sulfate I biosynthesis, precursor 21 + UDP in the Golgi apparatus. MAR07355, encoded by B4GALT1 or B4GALT2 or B4GALT5 or B4GALT3. MetaNetX MNXR99804. Closed in the default model.
- keratan sulfate I biosynthesis, precursor 21 + UDP-N-acetylglucosamine => H+ + keratan sulfate I biosynthesis, precursor 22 + UDP in the Golgi apparatus. MAR07356, encoded by B3GNT7 or B3GNT2 or B4GAT1 or QTGAL or B3GNT4 or B3GNT8 or B3GNT3. MetaNetX MNXR95507. Closed in the default model.
- keratan sulfate I biosynthesis, precursor 22 + PAPS => H+ + keratan sulfate I biosynthesis, precursor 23 + PAP in the Golgi apparatus. MAR07357 (EC 2.8.2.-), encoded by CHST5 or CHST4 or CHST2 or CHST6. MetaNetX MNXR104184. Closed in the default model.
- keratan sulfate I biosynthesis, precursor 23 + UDP-galactose => H+ + keratan sulfate I biosynthesis, precursor 24 + UDP in the Golgi apparatus. MAR07358, encoded by B4GALT1 or B4GALT2 or B4GALT5 or B4GALT3. MetaNetX MNXR99805. Closed in the default model.
- keratan sulfate I biosynthesis, precursor 24 + UDP-N-acetylglucosamine => H+ + keratan sulfate I biosynthesis, precursor 25 + UDP in the Golgi apparatus. MAR07359, encoded by B3GNT7 or B3GNT2 or B4GAT1 or QTGAL or B3GNT4 or B3GNT8 or B3GNT3. MetaNetX MNXR95508. Closed in the default model.
- keratan sulfate I biosynthesis, precursor 25 + PAPS => H+ + keratan sulfate I biosynthesis, precursor 26 + PAP in the Golgi apparatus. MAR07360 (EC 2.8.2.-), encoded by CHST5 or CHST4 or CHST2 or CHST6. MetaNetX MNXR104185. Closed in the default model.
- keratan sulfate I biosynthesis, precursor 26 + UDP-galactose => H+ + keratan sulfate I biosynthesis, precursor 27 + UDP in the Golgi apparatus. MAR07361, encoded by B4GALT1 or B4GALT2 or B4GALT5 or B4GALT3. MetaNetX MNXR99806. Closed in the default model.
- keratan sulfate I biosynthesis, precursor 27 + UDP-N-acetylglucosamine => H+ + keratan sulfate I biosynthesis, precursor 28 + UDP in the Golgi apparatus. MAR07362, encoded by B3GNT7 or B3GNT2 or B4GAT1 or QTGAL or B3GNT4 or B3GNT8 or B3GNT3. MetaNetX MNXR95509. Closed in the default model.
- keratan sulfate I biosynthesis, precursor 28 + PAPS => H+ + keratan sulfate I biosynthesis, precursor 29 + PAP in the Golgi apparatus. MAR07363 (EC 2.8.2.-), encoded by CHST5 or CHST4 or CHST2 or CHST6. MetaNetX MNXR104186. Closed in the default model.
- keratan sulfate I biosynthesis, precursor 29 + UDP-galactose => H+ + keratan sulfate I biosynthesis, precursor 30 + UDP in the Golgi apparatus. MAR07364, encoded by B4GALT1 or B4GALT2 or B4GALT5 or B4GALT3. MetaNetX MNXR99807. Closed in the default model.
- keratan sulfate I biosynthesis, precursor 30 + UDP-N-acetylglucosamine => H+ + keratan sulfate I biosynthesis, precursor 31 + UDP in the Golgi apparatus. MAR07365, encoded by B3GNT7 or B3GNT2 or B4GAT1 or QTGAL or B3GNT4 or B3GNT8 or B3GNT3. MetaNetX MNXR95510. Closed in the default model.
- keratan sulfate I biosynthesis, precursor 31 + PAPS => H+ + keratan sulfate I biosynthesis, precursor 32 + PAP in the Golgi apparatus. MAR07366 (EC 2.8.2.-), encoded by CHST5 or CHST4 or CHST2 or CHST6. MetaNetX MNXR104187. Closed in the default model.
- keratan sulfate I biosynthesis, precursor 32 + UDP-galactose => H+ + keratan sulfate I biosynthesis, precursor 33 + UDP in the Golgi apparatus. MAR07367, encoded by B4GALT1 or B4GALT2 or B4GALT5 or B4GALT3. MetaNetX MNXR99808. Closed in the default model.
- keratan sulfate I biosynthesis, precursor 33 + UDP-N-acetylglucosamine => H+ + keratan sulfate I biosynthesis, precursor 34 + UDP in the Golgi apparatus. MAR07368, encoded by B3GNT7 or B3GNT2 or B4GAT1 or QTGAL or B3GNT4 or B3GNT8 or B3GNT3. MetaNetX MNXR95511. Closed in the default model.
- keratan sulfate I biosynthesis, precursor 34 + PAPS => H+ + keratan sulfate I biosynthesis, precursor 35 + PAP in the Golgi apparatus. MAR07369 (EC 2.8.2.-), encoded by CHST5 or CHST4 or CHST2 or CHST6. MetaNetX MNXR104188. Closed in the default model.
- keratan sulfate I biosynthesis, precursor 35 + UDP-galactose => H+ + keratan sulfate I biosynthesis, precursor 36 + UDP in the Golgi apparatus. MAR07370, encoded by B4GALT1 or B4GALT2 or B4GALT5 or B4GALT3. MetaNetX MNXR99809. Closed in the default model.
- keratan sulfate I biosynthesis, precursor 36 + PAPS => H+ + keratan sulfate I + PAP in the Golgi apparatus. MAR07371 (EC 2.8.2.17, 2.8.2.21), encoded by CHST3 or CHST7 or CHST1. MetaNetX MNXR104189. Closed in the default model.
- CMP-N-acetylneuraminate + core 2 => CMP + H+ + keratan sulfate II biosynthesis, precursor 1 in the Golgi apparatus. MAR07442 (EC 2.4.99.4), encoded by ST3GAL1 or ST3GAL4 or ST3GAL2. MetaNetX MNXR104123. Closed in the default model.
- keratan sulfate II biosynthesis, precursor 1 + UDP-galactose => H+ + keratan sulfate II biosynthesis, precursor 2 + UDP in the Golgi apparatus. MAR07443, encoded by B4GALT1 or B4GALT2 or B4GALT5 or B4GALT3. MetaNetX MNXR99814. Closed in the default model.
- keratan sulfate II biosynthesis, precursor 2 + UDP-N-acetylglucosamine => H+ + keratan sulfate II biosynthesis, precursor 3 + UDP in the Golgi apparatus. MAR07444, encoded by B3GNT7 or B3GNT2 or B4GAT1 or QTGAL or B3GNT4 or B3GNT8 or B3GNT3. MetaNetX MNXR95515. Closed in the default model.
- keratan sulfate II biosynthesis, precursor 3 + UDP-galactose => H+ + keratan sulfate II biosynthesis, precursor 4 + UDP in the Golgi apparatus. MAR07445, encoded by B4GALT1 or B4GALT2 or B4GALT5 or B4GALT3. MetaNetX MNXR99815. Closed in the default model.
- keratan sulfate II biosynthesis, precursor 4 + UDP-N-acetylglucosamine => H+ + keratan sulfate II biosynthesis, precursor 5 + UDP in the Golgi apparatus. MAR07446, encoded by B3GNT7 or B3GNT2 or B4GAT1 or QTGAL or B3GNT4 or B3GNT8 or B3GNT3. MetaNetX MNXR95516. Closed in the default model.
- keratan sulfate II biosynthesis, precursor 5 + PAPS => H+ + keratan sulfate II biosynthesis, precursor 6 + PAP in the Golgi apparatus. MAR07447 (EC 2.8.2.-), encoded by CHST5 or CHST4 or CHST2 or CHST6. MetaNetX MNXR104194. Closed in the default model.
- keratan sulfate II biosynthesis, precursor 6 + UDP-galactose => H+ + keratan sulfate II biosynthesis, precursor 7 + UDP in the Golgi apparatus. MAR07448, encoded by B4GALT1 or B4GALT2 or B4GALT5 or B4GALT3. MetaNetX MNXR99816. Closed in the default model.
- keratan sulfate II biosynthesis, precursor 7 + UDP-N-acetylglucosamine => H+ + keratan sulfate II biosynthesis, precursor 8 + UDP in the Golgi apparatus. MAR07449, encoded by B3GNT7 or B3GNT2 or B4GAT1 or QTGAL or B3GNT4 or B3GNT8 or B3GNT3. MetaNetX MNXR95517. Closed in the default model.
- keratan sulfate II biosynthesis, precursor 8 + PAPS => H+ + keratan sulfate II biosynthesis, precursor 9 + PAP in the Golgi apparatus. MAR07450 (EC 2.8.2.-), encoded by CHST5 or CHST4 or CHST2 or CHST6. MetaNetX MNXR104201. Closed in the default model.
- keratan sulfate II biosynthesis, precursor 9 + UDP-galactose => H+ + keratan sulfate II biosynthesis, precursor 10 + UDP in the Golgi apparatus. MAR07451, encoded by B4GALT1 or B4GALT2 or B4GALT5 or B4GALT3. MetaNetX MNXR99817. Closed in the default model.
- keratan sulfate II biosynthesis, precursor 10 + PAPS => H+ + keratan sulfate II (core 2-linked) + PAP in the Golgi apparatus. MAR07452 (EC 2.8.2.17, 2.8.2.21), encoded by CHST3 or CHST7 or CHST1. MetaNetX MNXR104202. Closed in the default model.
- core 4 + 2 UDP-galactose => 2 H+ + keratan sulfate II (core 4-linked), biosynthesis, precursor 1 + 2 UDP in the Golgi apparatus. MAR07471, encoded by B4GALT1 or B4GALT2 or B4GALT5 or B4GALT3. MetaNetX MNXR99810. Closed in the default model.
- CMP-N-acetylneuraminate + keratan sulfate II (core 4-linked), biosynthesis, precursor 1 => CMP + H+ + keratan sulfate II (core 4-linked), biosynthesis, precursor 2 in the Golgi apparatus. MAR07472 (EC 2.4.99.4), encoded by ST3GAL1 or ST3GAL4 or ST3GAL2. MetaNetX MNXR104125. Closed in the default model.
- keratan sulfate II (core 4-linked), biosynthesis, precursor 2 + UDP-N-acetylglucosamine => H+ + keratan sulfate II (core 4-linked), biosynthesis, precursor 3 + UDP in the Golgi apparatus. MAR07473, encoded by B3GNT7 or B3GNT2 or B4GAT1 or QTGAL or B3GNT4 or B3GNT8 or B3GNT3. MetaNetX MNXR95512. Closed in the default model.
- keratan sulfate II (core 4-linked), biosynthesis, precursor 3 + UDP-galactose => H+ + keratan sulfate II (core 4-linked), biosynthesis, precursor 4 + UDP in the Golgi apparatus. MAR07474, encoded by B4GALT1 or B4GALT2 or B4GALT5 or B4GALT3. MetaNetX MNXR99811. Closed in the default model.
- keratan sulfate II (core 4-linked), biosynthesis, precursor 4 + UDP-N-acetylglucosamine => H+ + keratan sulfate II (core 4-linked), biosynthesis, precursor 5 + UDP in the Golgi apparatus. MAR07475, encoded by B3GNT7 or B3GNT2 or B4GAT1 or QTGAL or B3GNT4 or B3GNT8 or B3GNT3. MetaNetX MNXR95513. Closed in the default model.
- keratan sulfate II (core 4-linked), biosynthesis, precursor 5 + PAPS => H+ + keratan sulfate II (core 4-linked), biosynthesis, precursor 6 + PAP in the Golgi apparatus. MAR07476 (EC 2.8.2.-), encoded by CHST5 or CHST4 or CHST2 or CHST6. MetaNetX MNXR104190. Closed in the default model.
- keratan sulfate II (core 4-linked), biosynthesis, precursor 6 + UDP-galactose => H+ + keratan sulfate II (core 4-linked), biosynthesis, precursor 7 + UDP in the Golgi apparatus. MAR07477, encoded by B4GALT1 or B4GALT2 or B4GALT5 or B4GALT3. MetaNetX MNXR99812. Closed in the default model.
- keratan sulfate II (core 4-linked), biosynthesis, precursor 7 + UDP-N-acetylglucosamine => H+ + keratan sulfate II (core 4-linked), biosynthesis, precursor 8 + UDP in the Golgi apparatus. MAR07478, encoded by B3GNT7 or B3GNT2 or B4GAT1 or QTGAL or B3GNT4 or B3GNT8 or B3GNT3. MetaNetX MNXR95514. Closed in the default model.
- keratan sulfate II (core 4-linked), biosynthesis, precursor 8 + PAPS => H+ + keratan sulfate II (core 4-linked), biosynthesis, precursor 9 + PAP in the Golgi apparatus. MAR07479 (EC 2.8.2.-), encoded by CHST5 or CHST4 or CHST2 or CHST6. MetaNetX MNXR104191. Closed in the default model.
- keratan sulfate II (core 4-linked), biosynthesis, precursor 9 + UDP-galactose => H+ + keratan sulfate II (core 4-linked), biosynthesis, precursor 10 + UDP in the Golgi apparatus. MAR07480, encoded by B4GALT1 or B4GALT2 or B4GALT5 or B4GALT3. MetaNetX MNXR99813. Closed in the default model.
- keratan sulfate II (core 4-linked), biosynthesis, precursor 10 + PAPS => H+ + keratan sulfate II (core 4-linked) + PAP in the Golgi apparatus. MAR07481 (EC 2.8.2.17, 2.8.2.21), encoded by CHST3 or CHST7 or CHST1. MetaNetX MNXR104192. Closed in the default model.

Genes: ST3GAL4, ST3GAL3, B3GNT7, B3GNT2, B4GAT1, QTGAL, B3GNT4, B3GNT8, B3GNT3, B4GALT1, B4GALT2, B4GALT5, B4GALT3, CHST5, CHST4, CHST2, CHST6, CHST3, CHST7, CHST1, ST3GAL1, ST3GAL2